# Cardiolipin Biosynthesis CL(13:0/16:0/i-18:0/22:0) (SMP0195179)

Organism: Homo sapiens
Category: Metabolite Pathway / Metabolic

## Description
Cardiolipin (CL) is an important component of the inner mitochondrial membrane where it constitutes about 20% of the total lipid composition. It is essential for the optimal function of numerous enzymes that are involved in mitochondrial energy metabolism (Wikipedia). Cardiolipin biosynthesis occurs mainly in the mitochondria, but there also exists an alternative synthesis route for CDP-diacylglycerol that takes place in the endoplasmic reticulum. This second route may supplement this pathway. All membrane-localized enzymes are coloured dark green in the image. First, dihydroxyacetone phosphate (or glycerone phosphate) from glycolysis is used by the cytosolic enzyme glycerol-3-phosphate dehydrogenase [NAD(+)] to synthesize sn-glycerol 3-phosphate. Second, the mitochondrial outer membrane enzyme glycerol-3-phosphate acyltransferase esterifies an acyl-group to the sn-1 position of sn-glycerol 3-phosphate to form 1-acyl-sn-glycerol 3-phosphate (lysophosphatidic acid or LPA). Third, the enzyme 1-acyl-sn-glycerol-3-phosphate acyltransferase converts LPA into phosphatidic acid (PA or 1,2-diacyl-sn-glycerol 3-phosphate) by esterifying an acyl-group to the sn-2 position of the glycerol backbone. PA is then transferred to the inner mitochondrial membrane to continue cardiolipin synthesis. Fourth, magnesium-dependent phosphatidate cytidylyltransferase catalyzes the conversion of PA into CDP-diacylglycerol. Fifth, CDP-diacylglycerol--glycerol-3-phosphate 3-phosphatidyltransferase synthesizes phosphatidylglycerophosphate (PGP). Sixth, phosphatidylglycerophosphatase and protein-tyrosine phosphatase dephosphorylates PGP to form phosphatidylglycerol (PG). Last, cardiolipin synthase catalyzes the synthesis of cardiolipin by transferring a phosphatidyl group from a second CDP-diacylglycerol to PG. It requires a divalent metal cation cofactor.

## References
PMID 16678169, PMID 21173190, PMID 22409430, PMID 16460752, PMID 24549054, PMID 7772607, PMID 14702039, PMID 17974005